One subsystem of Prokaryote_Universal (emmamglass/reconstructor), a genome-scale metabolic model of an organism or community that the file does not name: 4778 reactions (part 19 of 19).
The model file names no subsystems; reactions are grouped by the subsystem or pathway that their identifiers have in BiGG, VMH, KEGG or MetaCyc, so a group may be only a fragment of its pathway.

4490. 2,3-Dihydroxy-3-methylpentanoate transport
   2,3-Dihydroxy-3-methylvalerate [extracellular] <-> 2,3-Dihydroxy-3-methylvalerate [cytosol]

4491. 2,3-Dihydroxy-3-methylpentanoate transport
   2,3-Dihydroxy-3-methylvalerate [extracellular] <-> 2,3-Dihydroxy-3-methylvalerate [cytosol]

4492. -
   5alpha-cholesta-8,24-dien-3-one [extracellular] <-> 5alpha-cholesta-8,24-dien-3-one [cytosol]

4493. -
   5alpha-cholesta-8,24-dien-3-one [extracellular] <-> 5alpha-cholesta-8,24-dien-3-one [cytosol]

4494. -
   3-Oxododecanoyl-CoA [extracellular] <-> 3-Oxododecanoyl-CoA [cytosol]

4495. -
   3-Oxododecanoyl-CoA [extracellular] <-> 3-Oxododecanoyl-CoA [cytosol]

4496. -
   Thiamin triphosphate [extracellular] <-> Thiamin triphosphate [cytosol]

4497. -
   Thiamin triphosphate [extracellular] <-> Thiamin triphosphate [cytosol]

4498. rxn42210_c
   H2O [cytosol] + Thiamin triphosphate [cytosol] -> Phosphate [extracellular] + TPP [extracellular] + H+ [extracellular]

4499. Mitochondrial thiamine pyrophosphate carrier 1
   TPP [extracellular] <-> TPP [cytosol]

4500. Thiamine Diphosphate Transport (Plastidial Membrane)
   TPP [extracellular] <-> TPP [cytosol]

4501. thiamin diphosphate transport
   TPP [extracellular] <-> TPP [cytosol]

4502. Thiamin Diphosphate Transport (Plasma Membrane)
   TPP [extracellular] <-> TPP [cytosol]

4503. thiamin diphosphate transport
   TPP [extracellular] <-> TPP [cytosol]

4504. -
   2-Oxopropanal [extracellular] <-> 2-Oxopropanal [cytosol]

4505. -
   2-Oxopropanal [extracellular] <-> 2-Oxopropanal [cytosol]

4506. -
   3-Aminopropanal [extracellular] <-> 3-Aminopropanal [cytosol]

4507. -
   3-Aminopropanal [extracellular] <-> 3-Aminopropanal [cytosol]

4508. -
   3-Aminopropanal [extracellular] <-> 3-Aminopropanal [cytosol]

4509. -
   3-Oxooctanoyl-CoA [extracellular] <-> 3-Oxooctanoyl-CoA [cytosol]

4510. -
   3-Oxooctanoyl-CoA [extracellular] <-> 3-Oxooctanoyl-CoA [cytosol]

4511. -
   L-Fuculose1-phosphate [extracellular] <-> L-Fuculose1-phosphate [cytosol]

4512. -
   Cellulose [extracellular] <-> Cellulose [cytosol]

4513. -
   Cellulose [extracellular] <-> Cellulose [cytosol]

4514. -
   Cellulose [extracellular] <-> Cellulose [cytosol]

4515. -
   Cellulose [extracellular] <-> Cellulose [cytosol]

4516. -
   1-(9Z,12Z,15Z-octadecatrienoyl)-2-hexadecanoyl-3-O-beta-D-galactosyl-sn-glycerol [extracellular] <-> 1-(9Z,12Z,15Z-octadecatrienoyl)-2-hexadecanoyl-3-O-beta-D-galactosyl-sn-glycerol [cytosol]

4517. -
   1-(9Z,12Z,15Z-octadecatrienoyl)-2-hexadecanoyl-3-O-beta-D-galactosyl-sn-glycerol [extracellular] <-> 1-(9Z,12Z,15Z-octadecatrienoyl)-2-hexadecanoyl-3-O-beta-D-galactosyl-sn-glycerol [cytosol]

4518. -
   Sinapaldehyde [extracellular] <-> Sinapaldehyde [cytosol]

4519. -
   Sinapaldehyde [extracellular] <-> Sinapaldehyde [cytosol]

4520. -
   CoproporphyrinogenIII [extracellular] <-> CoproporphyrinogenIII [cytosol]

4521. -
   CoproporphyrinogenIII [extracellular] <-> CoproporphyrinogenIII [cytosol]

4522. -
   3-Hydroxybenzyl alcohol [extracellular] <-> 3-Hydroxybenzyl alcohol [cytosol]

4523. -
   3-Hydroxybenzyl alcohol [extracellular] <-> 3-Hydroxybenzyl alcohol [cytosol]

4524. -
   D-Ribulose5-phosphate [extracellular] <-> D-Ribulose5-phosphate [cytosol]

4525. -
   D-Ribulose5-phosphate [extracellular] <-> D-Ribulose5-phosphate [cytosol]

4526. Acetate--CoA Ligase, EC 6.2.1.1
   ATP [cytosol] + CoA [extracellular] + Acetate [extracellular] -> PPi [cytosol] + AMP [cytosol] + Acetyl-CoA [cytosol] + H+ [cytosol]

4527. ATP Synthase, EC 3.6.3.6
   H2O [cytosol] + ATP [cytosol] -> ADP [cytosol] + Phosphate [extracellular] + H+ [extracellular]

4528. O-succinylhomoserine(thiol)-lyase, EC 4.2.99.9
   Cysteine [extracellular] + O-Succinyl-L-homoserine [extracellular] -> Succinate [cytosol] + H+ [cytosol] + Cystathionine [cytosol]

4529. JM_Cre_625
   H2O [extracellular] + ATP [cytosol] + Alanine [extracellular] -> ADP [cytosol] + Phosphate [cytosol] + H+ [cytosol] + Alanine [cytosol]

4530. JM_Cre_647
   H2O [extracellular] + ATP [cytosol] + Cysteine [extracellular] -> ADP [cytosol] + Phosphate [cytosol] + H+ [cytosol] + Cysteine [cytosol]

4531. JM_Cre_663
   1-Pyrroline-5-carboxylate [extracellular] <-> 1-Pyrroline-5-carboxylate [cytosol]

4532. JM_Cre_667
   N-Acetylornithine [extracellular] <-> N-Acetylornithine [cytosol]

4533. JM_Cre_669
   Indoleglycerol phosphate [extracellular] <-> Indoleglycerol phosphate [cytosol]

4534. JM_Cre_669
   Indoleglycerol phosphate [extracellular] <-> Indoleglycerol phosphate [cytosol]

4535. JM_Cre_679
   L-Glutamate1-semialdehyde [extracellular] <-> L-Glutamate1-semialdehyde [cytosol]

4536. JM_Cre_703
   L-ribulose-5-phosphate [extracellular] <-> L-ribulose-5-phosphate [cytosol]

4537. JM_Cre_711
   2-Amino-4-mercaptobutyric acid [extracellular] <-> 2-Amino-4-mercaptobutyric acid [cytosol]

4538. EX_h2o_e
   H2O [extracellular] <-> H2O [cytosol]

4539. EX_o2_e
   O2 [extracellular] <-> O2 [cytosol]

4540. Coa Transport, Glyxosyome
   CoA [extracellular] + H+ [extracellular] <-> CoA [cytosol] + H+ [cytosol]

4541. Inorganic phosphate transporter, EC 2.A.20.-.-
   Phosphate [extracellular] + H+ [extracellular] <-> Phosphate [cytosol] + H+ [cytosol]

4542. Ribose 5-phosphate exchange
   alpha-D-Ribose 5-phosphate [extracellular] <-> alpha-D-Ribose 5-phosphate [cytosol]

4543. Rener04 P, EC 3.6.3.6
   H2O [cytosol] + ATP [cytosol] -> ADP [cytosol] + Phosphate [extracellular] + H+ [extracellular]

4544. 1-Aminocyclopropane-1-carboxylate transport
   1-Aminocyclopropane-1-carboxylate [extracellular] <-> 1-Aminocyclopropane-1-carboxylate [cytosol]

4545. 1-Aminocyclopropane-1-carboxylate transport
   1-Aminocyclopropane-1-carboxylate [extracellular] <-> 1-Aminocyclopropane-1-carboxylate [cytosol]

4546. 2,3-Dihydroxy-3-methylbutanoate transport
   (2R)-2,3-dihydroxy-3-methylbutanoate [extracellular] <-> (2R)-2,3-dihydroxy-3-methylbutanoate [cytosol]

4547. 2,3-Dihydroxy-3-methylbutanoate transport
   (2R)-2,3-dihydroxy-3-methylbutanoate [extracellular] <-> (2R)-2,3-dihydroxy-3-methylbutanoate [cytosol]

4548. CMP transport via diffusion
   CMP [extracellular] <-> CMP [cytosol]

4549. dimethylallyl-diphosphate transport
   DMAPP [extracellular] <-> DMAPP [cytosol]

4550. ferric iron transport (ABC-type)
   H2O [extracellular] + ATP [cytosol] + fe3 [extracellular] -> ADP [cytosol] + Phosphate [cytosol] + H+ [cytosol] + fe3 [cytosol]

4551. 5,10-Methenyltetrahydrofolate uptake carrier
   H+ [extracellular] + 5-10-Methenyltetrahydrofolate [extracellular] <-> H+ [cytosol] + 5-10-Methenyltetrahydrofolate [cytosol]

4552. 5,10-Methenyltetrahydrofolate Uptake Carrier, Glyoxysome
   5-10-Methenyltetrahydrofolate [extracellular] <-> 5-10-Methenyltetrahydrofolate [cytosol]

4553. 5,10-Methenyltetrahydrofolate uptake carrier
   H+ [extracellular] + 5-10-Methenyltetrahydrofolate [extracellular] <-> H+ [cytosol] + 5-10-Methenyltetrahydrofolate [cytosol]

4554. 5,10-Methylenyltetrahydrofolate Transport
   5-10-Methenyltetrahydrofolate [extracellular] <-> 5-10-Methenyltetrahydrofolate [cytosol]

4555. ATP phosphohydrolase (Na+-exporting), EC 3.6.3.7, 7.2.2.1, 7.2.2.3
   H2O [extracellular] + ATP [cytosol] + Na+ [extracellular] <-> ADP [cytosol] + Phosphate [cytosol] + H+ [cytosol] + Na+ [cytosol]

4556. NAt3_1
   H+ [extracellular] + Na+ [extracellular] <-> H+ [cytosol] + Na+ [cytosol]

4557. EX_na1_e
   Na+ [extracellular] <-> Na+ [cytosol]

4558. TRANS-RXNBWI-115509.ce
   NH3 [extracellular] + H+ [extracellular] <-> NH3 [cytosol] + H+ [cytosol]

4559. Pi:Na+ symporter
   Phosphate [extracellular] + Na+ [extracellular] <-> Phosphate [cytosol] + Na+ [cytosol]

4560. prephenate transport
   Prephenate [extracellular] <-> Prephenate [cytosol]

4561. Thiosulfate porter
   H2O [extracellular] + ATP [cytosol] + H2S2O3 [extracellular] -> ADP [cytosol] + Phosphate [cytosol] + H+ [cytosol] + H2S2O3 [cytosol]

4562. TRANS-RXNBWI-115437.ce
   UDP [extracellular] <-> UDP [cytosol]

4563. Nucleobase Transport, Fluorouracil (Extracellular)
   5-FU [extracellular] <-> 5-FU [cytosol]

4564. Nucleobase Transport, 6-Mercaptopurine (Extracellular)
   Thiopurine [extracellular] <-> Thiopurine [cytosol]

4565. Citalopram Transport (Extracellular)
   Citalopram [extracellular] <-> Citalopram [cytosol]

4566. Ferrous Iron Uptake (Gtp-Dependent), Plasma Membrane
   H2O [extracellular] + GTP [cytosol] + Fe2+ [extracellular] -> Phosphate [cytosol] + GDP [cytosol] + H+ [cytosol] + Fe2+ [cytosol]

4567. Lidocaine Transport (Extracellular)
   Lidocaine [extracellular] <-> Lidocaine [cytosol]

4568. Monoethylglycinexylidide Transport (Extracellular)
   Monoethylglycinexylidide [extracellular] <-> Monoethylglycinexylidide [cytosol]

4569. Nucleobase Transport, Tegafur (Extracellular)
   Tegafur [extracellular] <-> Tegafur [cytosol]

4570. Nucleobase Transport, Thioguanine (Extracellular)
   Thioguanine [extracellular] <-> Thioguanine [cytosol]

4571. retinal transport (eyespot)
   Retinal [extracellular] <-> Retinal [cytosol]

4572. Coa Transport, Glyxosyome
   CoA [extracellular] + H+ [extracellular] <-> CoA [cytosol] + H+ [cytosol]

4573. fatty acyl-CoA transport via ABC system (4:0)
   H2O [extracellular] + ATP [cytosol] + Butyryl-CoA [extracellular] -> ADP [cytosol] + Phosphate [cytosol] + H+ [cytosol] + Butyryl-CoA [cytosol]

4574. Proton Transport, Golgi
   H+ [extracellular] <-> H+ [cytosol]

4575. Intracellular_H2O2_transport
   H2O2 [extracellular] <-> H2O2 [cytosol]

4576. ATP phosphohydrolase (Na+-exporting), EC 3.6.3.7, 7.2.2.1, 7.2.2.3
   H2O [extracellular] + ATP [cytosol] + Na+ [extracellular] <-> ADP [cytosol] + Phosphate [cytosol] + H+ [cytosol] + Na+ [cytosol]

4577. NAt3_1
   H+ [extracellular] + Na+ [extracellular] <-> H+ [cytosol] + Na+ [cytosol]

4578. EX_na1_e
   Na+ [extracellular] <-> Na+ [cytosol]

4579. TRANS-RXNBWI-115509.ce
   NH3 [extracellular] + H+ [extracellular] <-> NH3 [cytosol] + H+ [cytosol]

4580. Pi:Na+ symporter
   Phosphate [extracellular] + Na+ [extracellular] <-> Phosphate [cytosol] + Na+ [cytosol]

4581. Thiosulfate porter
   H2O [extracellular] + ATP [cytosol] + H2S2O3 [extracellular] -> ADP [cytosol] + Phosphate [cytosol] + H+ [cytosol] + H2S2O3 [cytosol]

4582. TRANS-RXNBWI-115437.ce
   UDP [extracellular] <-> UDP [cytosol]

4583. Adenosine 5'-Phosphosulfate Transport, Nucleus
   APS [extracellular] <-> APS [cytosol]

4584. O2 Transport (Diffusion), Nucleus
   O2 [extracellular] <-> O2 [cytosol]

4585. EX_pi_e
   Phosphate [extracellular] <-> Phosphate [cytosol]

4586. UDP-glucose ABC transporter
   H2O [extracellular] + ATP [cytosol] + UDP-glucose [extracellular] -> ADP [cytosol] + Phosphate [cytosol] + UDP-glucose [cytosol] + H+ [cytosol]

4587. Udp Intracellular Transport, Nucleus
   UDP [extracellular] <-> UDP [cytosol]

4588. geranyl pyrophosphate transport
   Geranyldiphosphate [extracellular] <-> Geranyldiphosphate [cytosol]

4589. Nadh:Ubiquinone Oxidoreductase (Na+-Translocating), EC 1.6.5.8
   NADH [cytosol] + H+ [extracellular] + Na+ [extracellular] + Ubiquinone-8 [extracellular] <-> NAD [cytosol] + Na+ [cytosol] + Ubiquinol-8 [cytosol]

4590. Nadh:Ubiquinone Oxidoreductase (Na+-Translocating), EC 1.6.5.8
   NADH [cytosol] + H+ [extracellular] + Na+ [extracellular] + Ubiquinone-9 [extracellular] <-> NAD [cytosol] + Na+ [cytosol] + 2,3-dimethoxy-5-methyl-6-[(2E,6E,10E,14E,18E,22E,26E,30E)-3,7,11,15,19,23,27,31,35-nonamethylhexatriaconta-2,6,10,14,18,22,26,30,34-nonaen-1-yl]benzene-1,4-diol [cytosol]

4591. Ubiquinone-9 Transport
   2,3-dimethoxy-5-methyl-6-[(2E,6E,10E,14E,18E,22E,26E,30E)-3,7,11,15,19,23,27,31,35-nonamethylhexatriaconta-2,6,10,14,18,22,26,30,34-nonaen-1-yl]benzene-1,4-diol [extracellular] <-> 2,3-dimethoxy-5-methyl-6-[(2E,6E,10E,14E,18E,22E,26E,30E)-3,7,11,15,19,23,27,31,35-nonamethylhexatriaconta-2,6,10,14,18,22,26,30,34-nonaen-1-yl]benzene-1,4-diol [cytosol]

4592. Nadh:Ubiquinone Oxidoreductase (Na+-Translocating), EC 1.6.5.8
   NADH [cytosol] + H+ [extracellular] + Na+ [extracellular] + Ubidecarenone [extracellular] <-> NAD [cytosol] + Na+ [cytosol] + 2-[(2E,6E,10E,14E,18E,22E,26E,30E,34E)-3,7,11,15,19,23,27,31,35,39-decamethyltetraconta-2,6,10,14,18,22,26,30,34,38-decaen-1-yl]-5,6-dimethoxy-3-methylbenzene-1,4-diol [cytosol]

4593. TRANS-RXN-158
   Phosphoenolpyruvate [cytosol] + FRUCTOSE [extracellular] -> Pyruvate [cytosol] + D-fructose-1-phosphate [cytosol]

4594. TRANS-RXN-158A
   Phosphoenolpyruvate [cytosol] + FRUCTOSE [extracellular] -> Pyruvate [cytosol] + 6-O-phosphonato-beta-D-fructofuranose [cytosol]

4595. Complex I dehydrogenase, EC 1.6.5.3
   NADH [cytosol] + 5 H+ [extracellular] + Ubiquinone-8 [extracellular] <-> NAD [cytosol] + 4 H+ [cytosol] + Ubiquinol-8 [cytosol]

4596. Complex I dehydrogenase, EC 1.6.5.3
   NADH [cytosol] + 5 H+ [extracellular] + Ubiquinone-8 [extracellular] <-> NAD [cytosol] + 4 H+ [cytosol] + Ubiquinol-8 [cytosol]

4597. 3.6.3.1-RXN
   H2O [extracellular] + ATP [cytosol] + all-trans-Heptaprenyl diphosphate [extracellular] -> ADP [cytosol] + Phosphate [cytosol] + H+ [cytosol] + all-trans-Heptaprenyl diphosphate [cytosol]

4598. 3.6.3.1-RXN
   H2O [extracellular] + ATP [cytosol] + all-trans-Hexaprenyl diphosphate [extracellular] -> ADP [cytosol] + Phosphate [cytosol] + H+ [cytosol] + all-trans-Hexaprenyl diphosphate [cytosol]

4599. 3.6.3.1-RXN
   H2O [extracellular] + ATP [cytosol] + pendp [extracellular] -> ADP [cytosol] + Phosphate [cytosol] + H+ [cytosol] + pendp [cytosol]

4600. 3.6.3.1-RXN
   H2O [extracellular] + ATP [cytosol] + (2E,6E,10E,14E,18E,22E,26E,30E,34E)-3,7,11,15,19,23,27,31,35,39-decamethyltetraconta-2,6,10,14,18,22,26,30,34,38-decaen-1-yl diphosphate [extracellular] -> ADP [cytosol] + Phosphate [cytosol] + H+ [cytosol] + (2E,6E,10E,14E,18E,22E,26E,30E,34E)-3,7,11,15,19,23,27,31,35,39-decamethyltetraconta-2,6,10,14,18,22,26,30,34,38-decaen-1-yl diphosphate [cytosol]

4601. 3.6.3.1-RXN
   H2O [extracellular] + ATP [cytosol] + (2Z,6Z,10Z,14Z,18Z,22Z,26Z,30Z,34E,38E)-3,7,11,15,19,23,27,31,35,39,43-undecamethyltetratetraconta-2,6,10,14,18,22,26,30,34,38,42-undecaen-1-yl phosphate [extracellular] -> ADP [cytosol] + Phosphate [cytosol] + H+ [cytosol] + (2Z,6Z,10Z,14Z,18Z,22Z,26Z,30Z,34E,38E)-3,7,11,15,19,23,27,31,35,39,43-undecamethyltetratetraconta-2,6,10,14,18,22,26,30,34,38,42-undecaen-1-yl phosphate [cytosol]

4602. 3.6.3.1-RXN
   H2O [extracellular] + ATP [cytosol] + Farnesyldiphosphate [extracellular] -> ADP [cytosol] + Phosphate [cytosol] + H+ [cytosol] + Farnesyldiphosphate [cytosol]

4603. 3.6.3.1-RXN
   H2O [extracellular] + ATP [cytosol] + Geranylgeranyl diphosphate [extracellular] -> ADP [cytosol] + Phosphate [cytosol] + H+ [cytosol] + Geranylgeranyl diphosphate [cytosol]

4604. 3.6.3.1-RXN
   H2O [extracellular] + ATP [cytosol] + Farnesylfarnesylgeraniol [extracellular] -> ADP [cytosol] + Phosphate [cytosol] + H+ [cytosol] + Farnesylfarnesylgeraniol [cytosol]

4605. 3.6.3.1-RXN
   H2O [extracellular] + ATP [cytosol] + Solanesyl diphosphate [extracellular] -> ADP [cytosol] + Phosphate [cytosol] + H+ [cytosol] + Solanesyl diphosphate [cytosol]

4606. Solanesyl-Diphosphate Transport
   Solanesyl diphosphate [extracellular] <-> Solanesyl diphosphate [cytosol]

4607. Rxn0-1683.Ce.Maizeexp.Hyaluronate_Hyaluronate
   Hyaluronate [extracellular] <-> Hyaluronate [cytosol]

4608. K+:proton symport, EC 2.A.37.-.-
   H+ [extracellular] + K+ [extracellular] <-> H+ [cytosol] + K+ [cytosol]

4609. 2-Methyl-4-Amino-5-Hydroxymethylpyrimidine Transport (Plasma Membrane)
   4-Amino-2-methyl-5-diphosphomethylpyrimidine [extracellular] <-> 4-Amino-2-methyl-5-diphosphomethylpyrimidine [cytosol]

4610. 2-Methyl-4-Amino-5-Hydroxymethylpyrimidine Transport (Plastidial Membrane)
   4-Amino-2-methyl-5-diphosphomethylpyrimidine [extracellular] <-> 4-Amino-2-methyl-5-diphosphomethylpyrimidine [cytosol]

4611. Trans-Rxnbwi-115509.Cn
   NH3 [extracellular] + H+ [extracellular] <-> NH3 [cytosol] + H+ [cytosol]

4612. Trans-Rxnbwi-115572.Ce.Maizeexp.Itp_Itp
   H+ [extracellular] + ITP [extracellular] <-> H+ [cytosol] + ITP [cytosol]

4613. Trans-Rxnbwi-115630.Ce.Maizeexp.Cmp-Kdo_Cmp-Kdo
   CMP-KDO [extracellular] <-> CMP-KDO [cytosol]

4614. Trans-Rxnbwi-115630.Cg.Maizeexp.Cmp-Kdo_Cmp-Kdo
   CMP-KDO [extracellular] <-> CMP-KDO [cytosol]

4615. Trans-Rxnbwi-115630.Cg.Maizeexp.Cpd-10794_Cpd-10794
   ADP ribose 1''-phosphate [extracellular] <-> ADP ribose 1''-phosphate [cytosol]

4616. Pterin Transport (Plasma Membrane)
   Pterin [extracellular] <-> Pterin [cytosol]

4617. hydroxymethyldihydropterin transport
   6-hydroxymethyl dihydropterin [extracellular] <-> 6-hydroxymethyl dihydropterin [cytosol]

4618. acyl-coenzyme A ester transporter
   ACYL-COA [extracellular] <-> ACYL-COA [cytosol]

4619. Trans-Rxnavi-26378.Ce.Brachyexp.Cpd-8538_Cpd-8538
   tRNA uridine [extracellular] <-> tRNA uridine [cytosol]

4620. Trans-Rxnavi-27988.Ce.Brachyexp.Cpd-8538_Cpd-8538
   H+ [extracellular] + tRNA uridine [extracellular] <-> H+ [cytosol] + tRNA uridine [cytosol]

4621. Trans-Rxnavi-26408.Ce.Brachyexp.Arachidic Acid Arachidic Acid
   Arachidic acid [extracellular] <-> Arachidic acid [cytosol]

4622. Trans-Rxnavi-26408.Ce.Brachyexp.Linolenic Acid Linolenic Acid
   Linolenate [extracellular] <-> Linolenate [cytosol]

4623. Trans-Rxnavi-26584.Ce.Brachyexp.Heme O Heme O
   hemeO [extracellular] <-> hemeO [cytosol]

4624. Trans-Rxnavi-27033.Ce.Brachyexp.Heme O Heme O
   H+ [extracellular] + hemeO [extracellular] <-> H+ [cytosol] + hemeO [cytosol]

4625. Trans-Rxnavi-26732.Ce.Brachyexp.Nicotinamide Ribose Nicotinamide Ribose
   H2O [extracellular] + ATP [cytosol] + N-Ribosylnicotinamide [extracellular] -> ADP [cytosol] + Phosphate [cytosol] + H+ [cytosol] + N-Ribosylnicotinamide [cytosol]

4626. 3.6.3.47-RXN
   H2O [extracellular] + ATP [cytosol] + Palmitoyl-CoA [extracellular] -> ADP [cytosol] + Phosphate [cytosol] + H+ [cytosol] + Palmitoyl-CoA [cytosol]

4627. 3.6.3.47-RXN
   H2O [extracellular] + ATP [cytosol] + strcoa [extracellular] -> ADP [cytosol] + Phosphate [cytosol] + H+ [cytosol] + strcoa [cytosol]

4628. 3.6.3.47-RXN
   H2O [extracellular] + ATP [cytosol] + Myristoyl-CoA [extracellular] -> ADP [cytosol] + Phosphate [cytosol] + H+ [cytosol] + Myristoyl-CoA [cytosol]

4629. fatty-acyl-ACP transport
   Myristoyl-ACP [extracellular] <-> Myristoyl-ACP [cytosol]

4630. Ammonia transport via diffusion
   NH3 [extracellular] <-> NH3 [cytosol]

4631. TrnRxn_cpd30665
   Crystal Violet [extracellular] <-> Crystal Violet [cytosol]

4632. TrnRxn_cpd20785
   Sulfamethazine [extracellular] <-> Sulfamethazine [cytosol]

4633. TrnRxn_cpd11145
   Sodium molybdate [extracellular] <-> Sodium molybdate [cytosol]

4634. TrnRxn_cpd23443
   5-ethylphenazinium ethyl sulfate [extracellular] <-> 5-ethylphenazinium ethyl sulfate [cytosol]

4635. TrnRxn_cpd30641
   2,5-Diphenyl-3-(1-naphthyl)tetrazolium [extracellular] <-> 2,5-Diphenyl-3-(1-naphthyl)tetrazolium [cytosol]

4636. TrnRxn_cpd30678
   (3,4-dichlorophenyl)methyl carbamimidothioate;hydrochloride [extracellular] <-> (3,4-dichlorophenyl)methyl carbamimidothioate;hydrochloride [cytosol]

4637. TrnRxn_cpd22643
   Iodonitro tetrazolium violet [extracellular] <-> Iodonitro tetrazolium violet [cytosol]

4638. TrnRxn_cpd29628
   Zinc chloride [extracellular] <-> Zinc chloride [cytosol]

4639. TrnRxn_cpd30705
   Glycyl-D-aspartic Acid [extracellular] <-> Glycyl-D-aspartic Acid [cytosol]

4640. TrnRxn_cpd30685
   3-[[(2S)-2,4-dihydroxy-3,3-dimethylbutanoyl]amino]propanoic acid [extracellular] <-> 3-[[(2S)-2,4-dihydroxy-3,3-dimethylbutanoyl]amino]propanoic acid [cytosol]

4641. TrnRxn_cpd09225
   Boric acid [extracellular] <-> Boric acid [cytosol]

4642. TrnRxn_cpd26269
   2,3,4,5-tetrahydroxy-6-oxo-hexanamide [extracellular] <-> 2,3,4,5-tetrahydroxy-6-oxo-hexanamide [cytosol]

4643. TrnRxn_cpd20945
   Chlor(I)-saeure [extracellular] <-> Chlor(I)-saeure [cytosol]

4644. TrnRxn_cpd30638
   2-(N-morpholino)ethanesulfonate [extracellular] <-> 2-(N-morpholino)ethanesulfonate [cytosol]

4645. TrnRxn_cpd21174
   Azide [extracellular] <-> Azide [cytosol]

4646. TrnRxn_cpd30643
   furaltadone [extracellular] <-> furaltadone [cytosol]

4647. TrnRxn_cpd28926
   syringaldehyde [extracellular] <-> syringaldehyde [cytosol]

4648. TrnRxn_cpd20439
   MMS [extracellular] <-> MMS [cytosol]

4649. TrnRxn_cpd30695
   4-hydroxyphenylpropionic acid [extracellular] <-> 4-hydroxyphenylpropionic acid [cytosol]

4650. TrnRxn_cpd02261
   5-Methyl-2'-deoxycytidine [extracellular] <-> 5-Methyl-2'-deoxycytidine [cytosol]

4651. TrnRxn_cpd30704
   colistin [extracellular] <-> colistin [cytosol]

4652. TrnRxn_cpd30679
   3,5-Dinitrobenzoic acid [extracellular] <-> 3,5-Dinitrobenzoic acid [cytosol]

4653. TrnRxn_cpd30730
   5-ethylphenazine [extracellular] <-> 5-ethylphenazine [cytosol]

4654. TrnRxn_cpd30697
   phleomycin [extracellular] <-> phleomycin [cytosol]

4655. TrnRxn_cpd24344
   Al+++ [extracellular] <-> Al+++ [cytosol]

4656. TrnRxn_cpd30724
   mecillinam [extracellular] <-> mecillinam [cytosol]

4657. TrnRxn_cpd11461
   DNA [extracellular] <-> DNA [cytosol]

4658. TrnRxn_cpd19649
   Sodium selenite [extracellular] <-> Sodium selenite [cytosol]

4659. TrnRxn_cpd06623
   Epigallocatechin 3-gallate [extracellular] <-> Epigallocatechin 3-gallate [cytosol]

4660. TrnRxn_cpd19148
   NaCl [extracellular] <-> NaCl [cytosol]

4661. TrnRxn_cpd30706
   cecropin b [extracellular] <-> cecropin b [cytosol]

4662. TrnRxn_cpd03662
   n-Butanol [extracellular] <-> n-Butanol [cytosol]

4663. TrnRxn_cpd26232
   Calcium Chloride [extracellular] <-> Calcium Chloride [cytosol]

4664. TrnRxn_cpd27326
   KCl [extracellular] <-> KCl [cytosol]

4665. TrnRxn_cpd19075
   Nitrofurantoin [extracellular] <-> Nitrofurantoin [cytosol]

4666. Trnrxn_Cpd08043
   SDS [extracellular] <-> SDS [cytosol]

4667. TrnRxn_cpd30688
   1,4-Piperazinediethanesulfonic acid [extracellular] <-> 1,4-Piperazinediethanesulfonic acid [cytosol]

4668. TrnRxn_cpd00127
   Phenol [extracellular] <-> Phenol [cytosol]

4669. TrnRxn_cpd24444
   SPO33- [extracellular] <-> SPO33- [cytosol]

4670. TrnRxn_cpd19119
   Benzethonium chloride [extracellular] <-> Benzethonium chloride [cytosol]

4671. TrnRxn_cpd30693
   3-[[1,3-dihydroxy-2-(hydroxymethyl)propan-2-yl]amino]propane-1-sulfonic acid [extracellular] <-> 3-[[1,3-dihydroxy-2-(hydroxymethyl)propan-2-yl]amino]propane-1-sulfonic acid [cytosol]

4672. TrnRxn_cpd09978
   Furfural [extracellular] <-> Furfural [cytosol]

4673. TrnRxn_cpd23945
   ethyl sulfate [extracellular] <-> ethyl sulfate [cytosol]

4674. TrnRxn_cpd30715
   Benzethonium [extracellular] <-> Benzethonium [cytosol]

4675. TrnRxn_cpd30637
   18-Crown-6 [extracellular] <-> 18-Crown-6 [cytosol]

4676. TrnRxn_cpd30701
   Glycylaspartic acid [extracellular] <-> Glycylaspartic acid [cytosol]

4677. TrnRxn_cpd00160
   Cholesterol [extracellular] <-> Cholesterol [cytosol]

4678. TrnRxn_cpd24435
   2,4,5-trioxoimidazolidine [extracellular] <-> 2,4,5-trioxoimidazolidine [cytosol]

4679. TrnRxn_cpd30671
   Thioridazine [extracellular] <-> Thioridazine [cytosol]

4680. TrnRxn_cpd30659
   4-oxopentanoic acid [extracellular] <-> 4-oxopentanoic acid [cytosol]

4681. TrnRxn_cpd30718
   Carbonyl cyanide 4-(trifluoromethoxy)phenylhydrazone [extracellular] <-> Carbonyl cyanide 4-(trifluoromethoxy)phenylhydrazone [cytosol]

4682. TrnRxn_cpd30635
   L-glutathione [extracellular] <-> L-glutathione [cytosol]

4683. TrnRxn_cpd26290
   FeCl2 [extracellular] <-> FeCl2 [cytosol]

4684. TrnRxn_cpd26289
   FeCl3 [extracellular] <-> FeCl3 [cytosol]

4685. TrnRxn_cpd30658
   5-fluoroorotate [extracellular] <-> 5-fluoroorotate [cytosol]

4686. TrnRxn_cpd27293
   2-iodoacetate [extracellular] <-> 2-iodoacetate [cytosol]

4687. TrnRxn_cpd30721
   2-(4-Iodophenyl)-3-(4-nitrophenyl)-5-phenyl-2H-tetrazolium [extracellular] <-> 2-(4-Iodophenyl)-3-(4-nitrophenyl)-5-phenyl-2H-tetrazolium [cytosol]

4688. TrnRxn_cpd19118
   Ammonium chloride [extracellular] <-> Ammonium chloride [cytosol]

4689. TrnRxn_cpd30682
   Propidium [extracellular] <-> Propidium [cytosol]

4690. Hydrouracil Transport
   Hydrouracil [extracellular] <-> Hydrouracil [cytosol]

4691. S-Adenosyl-4-Methylthio-2-Oxobutanoate Transport
   S-Adenosyl-4-methylthio-2-oxobutanoate [extracellular] <-> S-Adenosyl-4-methylthio-2-oxobutanoate [cytosol]

4692. Plastoquinone Transport
   Plastoquinol-9 [extracellular] <-> Plastoquinol-9 [cytosol]

4693. protein translocation
   General-Protein-Substrates [extracellular] <-> General-Protein-Substrates [cytosol]

4694. rxn41991_c, EC 3.6.4.7, 7.4.2.c, 7.4.2.d
   H2O [extracellular] + ATP [cytosol] + General-Protein-Substrates [extracellular] <-> ADP [cytosol] + Phosphate [cytosol] + H+ [cytosol] + General-Protein-Substrates [cytosol]

4695. rxn40908_c, EC 7.5.2.m
   H2O [extracellular] + ATP [cytosol] + L-ARABINOSE [extracellular] -> ADP [cytosol] + Phosphate [cytosol] + H+ [cytosol] + L-ARABINOSE [cytosol]

4696. arabinose:proton symport
   H+ [extracellular] + L-ARABINOSE [extracellular] <-> H+ [cytosol] + L-ARABINOSE [cytosol]

4697. L-arabinose:proton antiport
   H+ [extracellular] + L-ARABINOSE [extracellular] <-> H+ [cytosol] + L-ARABINOSE [cytosol]

4698. chenodeoxycholate export
   Chenodiol [extracellular] <-> Chenodiol [cytosol]

4699. rxn41239_c, EC 7.2.2.k
   H2O [extracellular] + ATP [cytosol] + Cytochromes-CL-Red [extracellular] <-> ADP [cytosol] + Phosphate [cytosol] + H+ [cytosol] + Cytochromes-CL-Red [cytosol]

4700. rxn43841_c
   Cytochromes-CL-Red [extracellular] <-> Cytochromes-CL-Red [cytosol]

4701. rxn41245_c
   Azomycin [extracellular] <-> Azomycin [cytosol]

4702. rxn41255_c, EC 7.6.2.d
   H2O [extracellular] + ATP [cytosol] + Heme-b [extracellular] <-> ADP [cytosol] + Phosphate [cytosol] + H+ [cytosol] + Heme-b [cytosol]

4703. electrogenic potassium:proton antiport
   2 H+ [extracellular] + K+ [extracellular] <-> 2 H+ [cytosol] + K+ [cytosol]

4704. carbonylcyanide m-chlorophenylhydrazone export
   CCCP [extracellular] <-> CCCP [cytosol]

4705. carbonylcyanide m-chlorophenylhydrazone:proton antiport
   H+ [extracellular] + CCCP [extracellular] <-> H+ [cytosol] + CCCP [cytosol]

4706. export of (glutathion-S-yl)-bimane
   H2O [extracellular] + ATP [cytosol] + (glutathion-S-yl)-bimane [extracellular] -> ADP [cytosol] + Phosphate [cytosol] + H+ [cytosol] + (glutathion-S-yl)-bimane [cytosol]

4707. rxn42109_c
   H2O [extracellular] + ATP [cytosol] + L-Methionine (S)-S-oxide [extracellular] <-> ADP [cytosol] + Phosphate [cytosol] + H+ [cytosol] + L-Methionine (S)-S-oxide [cytosol]

4708. rxn42130_c, EC 7.4.2.k
   H2O [extracellular] + ATP [cytosol] + Cystine [extracellular] -> ADP [cytosol] + Phosphate [cytosol] + H+ [cytosol] + Cystine [cytosol]

4709. rxn42284_c
   CPD0-1551 [extracellular] <-> CPD0-1551 [cytosol]

4710. rxn42336_c
   (2R,3S,4R)-2,3,4,5-tetrahydroxypentanoate [extracellular] <-> (2R,3S,4R)-2,3,4,5-tetrahydroxypentanoate [cytosol]

4711. nalidixate:proton antiport
   H+ [extracellular] + Nalidixic acid [extracellular] <-> H+ [cytosol] + Nalidixic acid [cytosol]

4712. nalidixate export
   Nalidixic acid [extracellular] <-> Nalidixic acid [cytosol]

4713. rxn42519_c
   CPD-166 [extracellular] <-> CPD-166 [cytosol]

4714. rxn42569_c, EC 7.1.3.1
   H2O [extracellular] + PPi [extracellular] -> 2 Phosphate [cytosol] + H+ [cytosol]

4715. rxn42774_c
   H2O [extracellular] + ATP [cytosol] + (2S,2'S)-3,3'-disulfanediylbis(2-ammoniopropanoate) [extracellular] -> ADP [cytosol] + Phosphate [cytosol] + H+ [cytosol] + (2S,2'S)-3,3'-disulfanediylbis(2-ammoniopropanoate) [cytosol]

4716. rxn44550_c
   (2S,2'S)-3,3'-disulfanediylbis(2-ammoniopropanoate) [extracellular] <-> (2S,2'S)-3,3'-disulfanediylbis(2-ammoniopropanoate) [cytosol]

4717. D-cystine:proton symport
   H+ [extracellular] + (2S,2'S)-3,3'-disulfanediylbis(2-ammoniopropanoate) [extracellular] <-> H+ [cytosol] + (2S,2'S)-3,3'-disulfanediylbis(2-ammoniopropanoate) [cytosol]

4718. alpha-methylgalactoside:proton symport
   H+ [extracellular] + 1-Methyl-D-galactopyranoside [extracellular] <-> H+ [cytosol] + 1-Methyl-D-galactopyranoside [cytosol]

4719. rxn42874_c
   H2O [extracellular] + ATP [cytosol] + D-Ribopyranose [extracellular] -> ADP [cytosol] + Phosphate [cytosol] + H+ [cytosol] + D-Ribopyranose [cytosol]

4720. rxn42882_c, EC 7.6.2.q
   H2O [extracellular] + ATP [cytosol] + Putrescine [extracellular] -> ADP [cytosol] + Phosphate [cytosol] + H+ [cytosol] + Putrescine [cytosol]

4721. rxn42964_c, EC 7.1.1.c
   O2 [extracellular] + 5 H+ [extracellular] + 2 ETR-Quinols [extracellular] <-> 2 H2O [cytosol] + 5 H+ [cytosol] + 2 ETR-Quinones [cytosol]

4722. rxn47873_c
   2 Cytochromes-C-Oxidized [extracellular] + ETR-Quinols [extracellular] <-> 2 H+ [cytosol] + 2 A-REDUCED-TORY-PROTEIN [cytosol] + ETR-Quinones [cytosol]

4723. glyceraldehyde-3-phosphate:phosphate antiport
   Phosphate [extracellular] + L-GAP [extracellular] <-> Phosphate [cytosol] + L-GAP [cytosol]

4724. rxn44720_c
   L-GAP [extracellular] <-> L-GAP [cytosol]

4725. rxn43208_c
   ATP [cytosol] + CoA [extracellular] + H+ [extracellular] + CPD66-39 [extracellular] <-> PPi [cytosol] + AMP [cytosol] + 2 H+ [cytosol] + Saturated-Fatty-Acyl-CoA [cytosol]

4726. rxn43229_c
   H2O [extracellular] + ATP [cytosol] + N-acetyl-DL-methionine [extracellular] -> ADP [cytosol] + Phosphate [cytosol] + H+ [cytosol] + N-acetyl-DL-methionine [cytosol]

4727. deoxycholate export
   Deoxycholate [extracellular] <-> Deoxycholate [cytosol]

4728. deoxycholate:Na+ antiport
   Na+ [extracellular] + Deoxycholate [extracellular] <-> Na+ [cytosol] + Deoxycholate [cytosol]

4729. rxn43451_c
   H2O [extracellular] + ATP [cytosol] + Methyl beta-D-galactoside [extracellular] -> ADP [cytosol] + Phosphate [cytosol] + H+ [cytosol] + Methyl beta-D-galactoside [cytosol]

4730. xylose ABC transporter, EC 7.5.2.k
   H2O [extracellular] + ATP [cytosol] + (+)-xylose [extracellular] -> ADP [cytosol] + Phosphate [cytosol] + H+ [cytosol] + (+)-xylose [cytosol]

4731. xylose:proton symport
   H+ [extracellular] + (+)-xylose [extracellular] <-> H+ [cytosol] + (+)-xylose [cytosol]

4732. rxn44010_c
   H2O [extracellular] + ATP [cytosol] + Homocystine [extracellular] -> ADP [cytosol] + Phosphate [cytosol] + H+ [cytosol] + Homocystine [cytosol]

4733. homocystine:proton symport
   H+ [extracellular] + Homocystine [extracellular] <-> H+ [cytosol] + Homocystine [cytosol]

4734. tetraphenylphosphonium:Na+ antiport
   Na+ [extracellular] + Tetraphenylphosphonium [extracellular] <-> Na+ [cytosol] + Tetraphenylphosphonium [cytosol]

4735. rxn44174_c
   ATP [cytosol] + CoA [extracellular] + H+ [extracellular] + Palmitoleic acid [extracellular] -> PPi [cytosol] + AMP [cytosol] + 2 H+ [cytosol] + (9Z)-hexadec-9-enoyl-CoA [cytosol]

4736. sulfadiazine export
   Sulfadiazine [extracellular] <-> Sulfadiazine [cytosol]

4737. sulfadiazine:proton antiport
   2 H+ [extracellular] + Sulfadiazine [extracellular] <-> 2 H+ [cytosol] + Sulfadiazine [cytosol]

4738. pseudouridine:proton symport
   H+ [extracellular] + Pseudouridine [extracellular] <-> H+ [cytosol] + Pseudouridine [cytosol]

4739. tellurite:Na+ symport
   Na+ [extracellular] + CPD0-2380 [extracellular] <-> Na+ [cytosol] + CPD0-2380 [cytosol]

4740. tellurite:proton symport
   H+ [extracellular] + CPD0-2380 [extracellular] <-> H+ [cytosol] + CPD0-2380 [cytosol]

4741. sulfocysteine:proton symport
   H+ [extracellular] + L-Selenocysteine [extracellular] <-> H+ [cytosol] + L-Selenocysteine [cytosol]

4742. L-homoserine lactone:proton antiport
   H+ [extracellular] + (3S)-2-oxotetrahydrofuran-3-aminium [extracellular] <-> H+ [cytosol] + (3S)-2-oxotetrahydrofuran-3-aminium [cytosol]

4743. ethidium:proton antiport
   H+ [extracellular] + ethidium [extracellular] <-> H+ [cytosol] + ethidium [cytosol]

4744. ethidium export
   ethidium [extracellular] <-> ethidium [cytosol]

4745. Ethidium:Proton Antiport
   2 H+ [extracellular] + ethidium [extracellular] <-> 2 H+ [cytosol] + ethidium [cytosol]

4746. cetylpyridinium:H+ antiport
   H+ [extracellular] + 1-hexadecylpyridinium [extracellular] <-> H+ [cytosol] + 1-hexadecylpyridinium [cytosol]

4747. rxn45047_c, EC 7.6.2.e
   H2O [extracellular] + ATP [cytosol] + Guanine [extracellular] -> ADP [cytosol] + Phosphate [cytosol] + H+ [cytosol] + Guanine [cytosol]

4748. acriflavine efflux
   10-methyl-3,6-diaminoacridinium chloride [extracellular] <-> 10-methyl-3,6-diaminoacridinium chloride [cytosol]

4749. export of 2,4-dinitrophenyl-S-glutathione
   H2O [extracellular] + ATP [cytosol] + S-(2,4-Dinitrophenyl)glutathione [extracellular] <-> ADP [cytosol] + Phosphate [cytosol] + H+ [cytosol] + S-(2,4-Dinitrophenyl)glutathione [cytosol]

4750. rxn45501_c, EC 7.4.2.f
   H2O [extracellular] + ATP [cytosol] + L-Ala-D-Glu-meso-A2pm [extracellular] -> ADP [cytosol] + Phosphate [cytosol] + H+ [cytosol] + L-Ala-D-Glu-meso-A2pm [cytosol]

4751. rxn45527_c, EC 7.4.2.e
   H2O [extracellular] + ATP [cytosol] + C-terminal proteinogenic amino-acid residue [extracellular] <-> ADP [cytosol] + Phosphate [cytosol] + H+ [cytosol] + C-terminal proteinogenic amino-acid residue [cytosol]

4752. rxn45615_c, EC 7.2.1.2
   NAD [cytosol] + H+ [extracellular] + Na+ [extracellular] + 2 Reduced-ferredoxins [extracellular] <-> NADH [cytosol] + Na+ [cytosol] + 2 Oxidized-ferredoxins [cytosol]

4753. transport of gentisate
   H+ [extracellular] + Gentisate [extracellular] <-> H+ [cytosol] + Gentisate [cytosol]

4754. rxn46499_c
   D-Galactono-1,4-lactone [extracellular] <-> D-Galactono-1,4-lactone [cytosol]

4755. norfloxacin:Na+ antiport
   Na+ [extracellular] + Norfloxacin [extracellular] <-> Na+ [cytosol] + Norfloxacin [cytosol]

4756. n-hexane export
   Hexane [extracellular] <-> Hexane [cytosol]

4757. gentamicin export
   Gentamycins [extracellular] <-> Gentamycins [cytosol]

4758. guanidinium:proton antiport
   2 H+ [extracellular] + Carbamidine [extracellular] <-> 2 H+ [cytosol] + Carbamidine [cytosol]

4759. novobiocin export
   Novobiocin [extracellular] <-> Novobiocin [cytosol]

4760. dequalinium:proton antiport
   2 H+ [extracellular] + DEQ [extracellular] <-> 2 H+ [cytosol] + DEQ [cytosol]

4761. bicozamycin:H+ antiport
   H+ [extracellular] + Bicozamycin [extracellular] <-> H+ [cytosol] + Bicozamycin [cytosol]

4762. cholate diffusion
   Cholate [extracellular] <-> Cholate [cytosol]

4763. rxn47403_c, EC 7.1.1.d
   O2 [extracellular] + H+ [extracellular] + 2 6-(3,7,11,15,19,23-hexamethyltetracosyl)-5-(methylsulfanyl)-1-benzothiophene-4,7-diol [extracellular] -> 2 H2O [cytosol] + H+ [cytosol] + 2 6-(3,7,11,15,19,23-hexamethyltetracosyl)-5-(methylsulfanyl)-1-benzothiophene-4,7-dione [cytosol]

4764. rxn47468_c
   Glucose [extracellular] <-> Glucose [cytosol]

4765. rxn47751_c
   CPD-5164 [extracellular] <-> CPD-5164 [cytosol]

4766. rxn47910_c, EC 7.6.2.o
   H2O [extracellular] + ATP [cytosol] + Alkanesulfonate [extracellular] <-> ADP [cytosol] + Phosphate [cytosol] + H+ [cytosol] + Alkanesulfonate [cytosol]

4767. rxn48146_c
   H2O [extracellular] + ATP [cytosol] + L-Methionine (R)-S-oxide [extracellular] <-> ADP [cytosol] + Phosphate [cytosol] + H+ [cytosol] + L-Methionine (R)-S-oxide [cytosol]

4768. L-fucose:proton symport
   H+ [extracellular] + 6-deoxy-L-galactose [extracellular] <-> H+ [cytosol] + 6-deoxy-L-galactose [cytosol]

4769. rxn48267_c
   H2O [extracellular] + ATP [cytosol] + Bacitracin [extracellular] <-> ADP [cytosol] + Phosphate [cytosol] + H+ [cytosol] + Bacitracin [cytosol]

4770. rxn48492_c
   ATP [cytosol] + CoA [extracellular] + H+ [extracellular] + Oleate [extracellular] -> PPi [cytosol] + AMP [cytosol] + 2 H+ [cytosol] + cis-octadec-9-enoyl-coa [cytosol]

4771. Pyridoxine active transporter
   H2O [cytosol] + ATP [cytosol] + Pyridoxol [extracellular] -> ADP [cytosol] + Phosphate [cytosol] + H+ [cytosol] + Pyridoxol [cytosol]

4772. D-proline sodium symporter
   D-Proline [extracellular] + Na+ [extracellular] -> D-Proline [cytosol] + Na+ [cytosol]

4773. 4-hydroxyproline ABC transporter
   H2O [cytosol] + ATP [cytosol] + 4-hydroxyproline [extracellular] -> ADP [cytosol] + Phosphate [cytosol] + H+ [cytosol] + 4-hydroxyproline [cytosol]

4774. Isovalerate diffusion
   Isovaleric acid [cytosol] <-> Isovaleric acid [extracellular]

4775. Isobutyrate diffusion
   Isobutyrate [cytosol] <-> Isobutyrate [extracellular]

4776. 2-Methylbutyrate diffusion
   2-Methylbutyrate [cytosol] <-> 2-Methylbutyrate [extracellular]

4777. Isocaproate diffusion
   Isocaproate [extracellular] <-> Isocaproate [cytosol]

4778. ATP phosphohydrolase (polar-amino-acid-importing)
   H2O [cytosol] + ATP [cytosol] + LL-2,6-Diaminopimelate [extracellular] -> ADP [cytosol] + Phosphate [cytosol] + H+ [cytosol] + LL-2,6-Diaminopimelate [cytosol]

Subsystem: Transport